A KEGG organism pathway
Organism: Caballeronia sp. NK8 (Prokaryotes > Bacteria > Betaproteobacteria > Caballeronia)
Derived from the reference map by orthology, which does not show that the pathway is active here.

Reactions
  Hydrogen selenide => Selenophosphoric acid. ATP + Hydrogen selenide + H2O <=> AMP + Selenophosphoric acid + Orthophosphate (R03595, EC 2.7.9.3). Catalysed by selenide, water dikinase: selD (NK8_35610).
  L-Seryl-tRNA(Sec) + Selenophosphoric acid => L-Selenocysteinyl-tRNA(Sec). L-Seryl-tRNA(Sec) + Selenophosphoric acid <=> L-Selenocysteinyl-tRNA(Sec) + Orthophosphate (R08219, EC 2.9.1.1). Catalysed by L-seryl-tRNA(Ser) seleniumtransferase: NK8_39980, NK8_72260.
  Selenate => Adenylyl selenate. ATP + Selenate <=> Diphosphate + Adenylyl selenate (R04929, EC 2.7.7.4). Catalysed by sulfate adenylyltransferase subunit 1: NK8_06480; sulfate adenylyltransferase subunit 2: cysD (NK8_06470).
  L-Selenocystathionine => Selenohomocysteine. L-Selenocystathionine + H2O <=> Selenohomocysteine + Ammonia + Pyruvate (R04941, EC 4.4.1.13). Catalysed by cysteine-S-conjugate beta-lyase: NK8_15750, metC (NK8_80060).
  Selenohomocysteine => L-Selenomethionine. Selenohomocysteine + 5-Methyltetrahydropteroyltri-L-glutamate <=> L-Selenomethionine + Tetrahydropteroyltri-L-glutamate (R09365, EC 2.1.1.13, 2.1.1.14). Catalysed by 5-methyltetrahydrofolate--homocysteine methyltransferase: metH (NK8_01430), NK8_01440; 5-methyltetrahydropteroyltriglutamate--homocysteine methyltransferase: metE (NK8_77240).
  L-Selenomethionine => Selenomethionyl-tRNA(Met). ATP + L-Selenomethionine + tRNA(Met) <=> AMP + Diphosphate + Selenomethionyl-tRNA(Met) (R04773, EC 6.1.1.10). Catalysed by methionyl-tRNA synthetase: metG (NK8_06830).
  Selenite => Hydrogen selenide. Hydrogen selenide + 3 NADP+ + 3 H2O <=> Selenite + 3 NADPH + 5 H+ (R03596, EC 1.8.1.9). Catalysed by thioredoxin reductase (NADPH): trxB (NK8_07060), NK8_30240, NK8_37060, trxB (NK8_73530), NK8_78340.
  Methylselenic acid => Methaneselenol. 2 NADPH + 2 H+ + Methylselenic acid <=> 2 NADP+ + 2 H2O + Methaneselenol (R09372, EC 1.8.1.9). Catalysed by thioredoxin reductase (NADPH): trxB, NK8_30240, NK8_37060, NK8_78340.

Name of this pathway: Selenocompound metabolism - Caballeronia sp. NK8
KEGG pathway cabk00450
Class: Metabolism > Metabolism of other amino acids
